Biosynthesis of cofactors - Cellulophaga lytica HI1
KEGG pathway clh01240
Organism: Cellulophaga lytica HI1 (Prokaryotes > Bacteria > Bacteroidota > Cellulophaga)
The steps and any description are KEGG's general ones. This genome's genes are matched to them by orthology.
Class: Pathway map

Heme biosynthesis, plants and bacteria, glutamate => heme (module M00121, complete in this genome)
Step 1: L-Glutamate => L-Glutamyl-tRNA(Glu). tRNA(Glu) + L-Glutamate + ATP <=> L-Glutamyl-tRNA(Glu) + Diphosphate + AMP (R05578, EC 6.1.1.17). Catalysed by glutamyl-tRNA synthetase: IX49_06515.
Step 2: L-Glutamyl-tRNA(Glu) => (S)-4-Amino-5-oxopentanoate. L-Glutamyl-tRNA(Glu) + NADPH + H+ <=> (S)-4-Amino-5-oxopentanoate + tRNA(Glu) + NADP+ (R04109, EC 1.2.1.70). Catalysed by glutamyl-tRNA reductase: IX49_07545.
Step 3: (S)-4-Amino-5-oxopentanoate => 5-Aminolevulinate. 5-Aminolevulinate <=> (S)-4-Amino-5-oxopentanoate (R02272, EC 5.4.3.8). Catalysed by glutamate-1-semialdehyde 2,1-aminomutase: IX49_03205.
Step 4: 5-Aminolevulinate => Porphobilinogen. 2 5-Aminolevulinate <=> Porphobilinogen + 2 H2O (R00036, EC 4.2.1.24). Catalysed by porphobilinogen synthase: IX49_07610.
Step 5: Porphobilinogen => Hydroxymethylbilane. 4 Porphobilinogen + H2O <=> Hydroxymethylbilane + 4 Ammonia (R00084, EC 2.5.1.61). Catalysed by hydroxymethylbilane synthase: IX49_07550.
Step 6: Hydroxymethylbilane => Uroporphyrinogen III. Hydroxymethylbilane <=> Uroporphyrinogen III + H2O (R03165, EC 4.2.1.75). Catalysed by uroporphyrinogen-III synthase: IX49_04760.
Step 7: Uroporphyrinogen III => Coproporphyrinogen III. Uroporphyrinogen III <=> Coproporphyrinogen III + 4 CO2 (R03197, EC 4.1.1.37). Catalysed by uroporphyrinogen decarboxylase: hemE (IX49_07555).
Step 8: Coproporphyrinogen III => Protoporphyrinogen IX. Coproporphyrinogen III + Oxygen <=> Protoporphyrinogen IX + 2 CO2 + 2 H2O (R03220, EC 1.3.3.3). Catalysed by coproporphyrinogen III oxidase: IX49_07580. Alternatively: Coproporphyrinogen III + 2 S-Adenosyl-L-methionine <=> Protoporphyrinogen IX + 2 CO2 + 2 L-Methionine + 2 5'-Deoxyadenosine (R06895, EC 1.3.98.3). Catalysed by oxygen-independent coproporphyrinogen III oxidase: IX49_10990.
Step 9: Protoporphyrinogen IX => Protoporphyrin. Protoporphyrinogen IX + 3 Acceptor <=> Protoporphyrin + 3 Reduced acceptor (R12605, EC 1.3.99.-). Catalysed by protoporphyrinogen IX oxidase: IX49_07520.
Step 10: Protoporphyrin => Heme. Protoporphyrin + Fe2+ <=> Heme + 2 H+ (R00310, EC 4.98.1.1). Catalysed by protoporphyrin/coproporphyrin ferrochelatase: IX49_07525.

Pyrimidine ribonucleotide biosynthesis, UMP => UDP/UTP,CDP/CTP (module M00052, complete in this genome)
Step 1: UMP <=> UDP. ATP + UMP <=> ADP + UDP (R00158, EC 2.7.4.22). Catalysed by uridylate kinase: pyrH (IX49_09075).
Step 2: UDP <=> UTP. ATP + UDP <=> ADP + UTP (R00156, EC 2.7.4.6). Catalysed by nucleoside-diphosphate kinase: IX49_00990.
Step 3: UTP => CTP. ATP + UTP + Ammonia <=> ADP + Orthophosphate + CTP (R00571, EC 6.3.4.2). Catalysed by CTP synthase: IX49_00770. Alternatively: ATP + UTP + L-Glutamine + H2O <=> ADP + Orthophosphate + CTP + L-Glutamate (R00573, EC 6.3.4.2). Catalysed by CTP synthase: IX49_00770.
Step 4: CTP <=> CDP. ATP + CDP <=> ADP + CTP (R00570, EC 2.7.4.6). Catalysed by nucleoside-diphosphate kinase: IX49_00990.

Coenzyme A biosynthesis, pantothenate => CoA (module M00120, complete in this genome)
Step 1: Pantothenate => D-4'-Phosphopantothenate. ATP + Pantothenate <=> ADP + D-4'-Phosphopantothenate (R03018, EC 2.7.1.33). Catalysed by type III pantothenate kinase: IX49_03810.
Step 2: D-4'-Phosphopantothenate => (R)-4'-Phosphopantothenoyl-L-cysteine. CTP + D-4'-Phosphopantothenate + L-Cysteine <=> CMP + Diphosphate + (R)-4'-Phosphopantothenoyl-L-cysteine (R04231, EC 6.3.2.5). Catalysed by phosphopantothenoylcysteine decarboxylase / phosphopantothenate---cysteine ligase: IX49_16645.
Step 3: (R)-4'-Phosphopantothenoyl-L-cysteine => Pantetheine 4'-phosphate. (R)-4'-Phosphopantothenoyl-L-cysteine <=> Pantetheine 4'-phosphate + CO2 (R03269, EC 4.1.1.36). Catalysed by phosphopantothenoylcysteine decarboxylase / phosphopantothenate---cysteine ligase: IX49_16645.
Step 4: Pantetheine 4'-phosphate => Dephospho-CoA. ATP + Pantetheine 4'-phosphate <=> Diphosphate + Dephospho-CoA (R03035, EC 2.7.7.3). Catalysed by pantetheine-phosphate adenylyltransferase: IX49_02570.
Step 5: Dephospho-CoA => CoA. ATP + Dephospho-CoA <=> ADP + CoA (R00130, EC 2.7.1.24). Catalysed by dephospho-CoA kinase: IX49_16615.

Biotin biosynthesis, pimeloyl-ACP/CoA => biotin (module M00123, complete in this genome)
Step 1: Pimeloyl-[acyl-carrier protein] => 8-Amino-7-oxononanoate. Pimeloyl-[acyl-carrier protein] + L-Alanine <=> 8-Amino-7-oxononanoate + Acyl-carrier protein + CO2 (R10124, EC 2.3.1.47). Catalysed by 8-amino-7-oxononanoate synthase: IX49_05020, IX49_12545.
Step 2: New starting compound: Pimeloyl-CoA => 8-Amino-7-oxononanoate. Pimeloyl-CoA + L-Alanine <=> 8-Amino-7-oxononanoate + CoA + CO2 (R03210, EC 2.3.1.47). Catalysed by 8-amino-7-oxononanoate synthase: IX49_05020, IX49_12545.
Step 3: 8-Amino-7-oxononanoate => 7,8-Diaminononanoate. S-Adenosyl-L-methionine + 8-Amino-7-oxononanoate <=> S-Adenosyl-4-methylthio-2-oxobutanoate + 7,8-Diaminononanoate (R03231, EC 2.6.1.62). Catalysed by adenosylmethionine---8-amino-7-oxononanoate aminotransferase: IX49_05005.
Step 4: 7,8-Diaminononanoate => Dethiobiotin. ATP + 7,8-Diaminononanoate + CO2 <=> ADP + Orthophosphate + Dethiobiotin (R03182, EC 6.3.3.3). Catalysed by dethiobiotin synthetase: IX49_05010.
Step 5: Dethiobiotin => Biotin. Dethiobiotin + Sulfur donor + 2 S-Adenosyl-L-methionine + 2 e- + 2 H+ <=> Biotin + 2 L-Methionine + 2 5'-Deoxyadenosine (R01078, EC 2.8.1.6). Catalysed by biotin synthase: IX49_04985.

Adenine ribonucleotide biosynthesis, IMP => ADP,ATP (module M00049, complete in this genome)
Step 1: IMP => N6-(1,2-Dicarboxyethyl)-AMP. GTP + IMP + L-Aspartate <=> GDP + Orthophosphate + N6-(1,2-Dicarboxyethyl)-AMP (R01135, EC 6.3.4.4). Catalysed by adenylosuccinate synthase: IX49_01065.
Step 2: N6-(1,2-Dicarboxyethyl)-AMP => AMP. N6-(1,2-Dicarboxyethyl)-AMP <=> Fumarate + AMP (R01083, EC 4.3.2.2). Catalysed by adenylosuccinate lyase: IX49_00390.
Step 3: AMP => ADP. ATP + AMP <=> 2 ADP (R00127, EC 2.7.4.3). Catalysed by adenylate kinase: IX49_10505.
Step 4: ADP => ATP. ATP + NDP <=> ADP + Nucleoside triphosphate (R00331, EC 2.7.4.6). Catalysed by nucleoside-diphosphate kinase: IX49_00990.

Lipoic acid biosynthesis, plants and bacteria, octanoyl-ACP => dihydrolipoyl-E2/H (module M00881, complete in this genome)
Step 1: Octanoyl-[acp] => [Lipoyl-carrier protein E2]-N6-octanoyl-L-lysine. Octanoyl-[acp] + Lipoyl-carrier protein E2 <=> [Lipoyl-carrier protein E2]-N6-octanoyl-L-lysine + Acyl-carrier protein (R12427, EC 2.3.1.181). Catalysed by lipoyl(octanoyl) transferase: IX49_03160.
Step 2: [Lipoyl-carrier protein E2]-N6-octanoyl-L-lysine => Enzyme N6-(dihydrolipoyl)lysine. [Lipoyl-carrier protein E2]-N6-octanoyl-L-lysine + [Fe-S] cluster scaffold protein carrying a [4Fe-4S]2+ cluster + 2 S-Adenosyl-L-methionine + 2 Reduced [2Fe-2S] ferredoxin + 8 H+ <=> Enzyme N6-(dihydrolipoyl)lysine + [Fe-S] cluster scaffold protein + 2 Hydrogen sulfide + 4 Fe2+ + 2 L-Methionine + 2 5'-Deoxyadenosine + 2 Oxidized [2Fe-2S] ferredoxin (R12423, EC 2.8.1.8). Catalysed by lipoyl synthase: IX49_02685.
Step 3: From the substrate of step 1: Octanoyl-[acp] => [Glycine cleavage system H]-N6-octanoyl-L-lysine. Octanoyl-[acp] + Glycine cleavage system H <=> [Glycine cleavage system H]-N6-octanoyl-L-lysine + Acyl-carrier protein (R12428, EC 2.3.1.181). Catalysed by lipoyl(octanoyl) transferase: IX49_03160.
Step 4: [Glycine cleavage system H]-N6-octanoyl-L-lysine => Dihydrolipoylprotein. [Glycine cleavage system H]-N6-octanoyl-L-lysine + [Fe-S] cluster scaffold protein carrying a [4Fe-4S]2+ cluster + 2 S-Adenosyl-L-methionine + 2 Reduced [2Fe-2S] ferredoxin + 8 H+ <=> Dihydrolipoylprotein + [Fe-S] cluster scaffold protein + 2 Hydrogen sulfide + 4 Fe2+ + 2 L-Methionine + 2 5'-Deoxyadenosine + 2 Oxidized [2Fe-2S] ferredoxin (R12424, EC 2.8.1.8). Catalysed by lipoyl synthase: IX49_02685.

Riboflavin biosynthesis, plants and bacteria, GTP => riboflavin/FMN/FAD (module M00125, partly present)
Step 1: GTP => 2,5-Diamino-6-(5-phospho-D-ribosylamino)pyrimidin-4(3H)-one. GTP + 4 H2O <=> Formate + 2,5-Diamino-6-(5-phospho-D-ribosylamino)pyrimidin-4(3H)-one + 2 Orthophosphate (R00425, EC 3.5.4.25). Catalysed by 3,4-dihydroxy 2-butanone 4-phosphate synthase / GTP cyclohydrolase II: IX49_15315.
Step 2: 2,5-Diamino-6-(5-phospho-D-ribosylamino)pyrimidin-4(3H)-one => 5-Amino-6-(5'-phosphoribosylamino)uracil. 2,5-Diamino-6-(5-phospho-D-ribosylamino)pyrimidin-4(3H)-one + H2O <=> 5-Amino-6-(5'-phosphoribosylamino)uracil + Ammonia (R03459, EC 3.5.4.26). Catalysed by diaminohydroxyphosphoribosylaminopyrimidine deaminase / 5-amino-6-(5-phosphoribosylamino)uracil reductase: IX49_16685.
Step 3: 5-Amino-6-(5'-phosphoribosylamino)uracil => 5-Amino-6-(5'-phospho-D-ribitylamino)uracil. 5-Amino-6-(5'-phospho-D-ribitylamino)uracil + NADP+ <=> 5-Amino-6-(5'-phosphoribosylamino)uracil + NADPH + H+ (R03458, EC 1.1.1.193). Catalysed by diaminohydroxyphosphoribosylaminopyrimidine deaminase / 5-amino-6-(5-phosphoribosylamino)uracil reductase: IX49_16685.
Step 4: 5-Amino-6-(5'-phospho-D-ribitylamino)uracil => 5-Amino-6-(1-D-ribitylamino)uracil. Reaction R07280. No gene is listed for this step.
Step 5: New starting compound: D-Ribulose 5-phosphate => L-3,4-Dihydroxybutan-2-one 4-phosphate. D-Ribulose 5-phosphate <=> L-3,4-Dihydroxybutan-2-one 4-phosphate + Formate (R07281, EC 4.1.99.12). Catalysed by 3,4-dihydroxy 2-butanone 4-phosphate synthase / GTP cyclohydrolase II: IX49_15315.
Step 6: 5-Amino-6-(1-D-ribitylamino)uracil + L-3,4-Dihydroxybutan-2-one 4-phosphate => 6,7-Dimethyl-8-(D-ribityl)lumazine. 5-Amino-6-(1-D-ribitylamino)uracil + L-3,4-Dihydroxybutan-2-one 4-phosphate <=> 6,7-Dimethyl-8-(D-ribityl)lumazine + 2 H2O + Orthophosphate (R04457, EC 2.5.1.78). Catalysed by 6,7-dimethyl-8-ribityllumazine synthase: IX49_00965.
Step 7: 6,7-Dimethyl-8-(D-ribityl)lumazine => Riboflavin. 2 6,7-Dimethyl-8-(D-ribityl)lumazine <=> Riboflavin + 5-Amino-6-(1-D-ribitylamino)uracil (R00066, EC 2.5.1.9). Catalysed by riboflavin synthase: IX49_06255.
Step 8: Riboflavin => FMN. ATP + Riboflavin <=> ADP + FMN (R00549, EC 2.7.1.26). Catalysed by riboflavin kinase / FMN adenylyltransferase: IX49_08710.
Step 9: FMN => FAD. ATP + FMN <=> Diphosphate + FAD (R00161, EC 2.7.7.2). Catalysed by riboflavin kinase / FMN adenylyltransferase: IX49_08710.

Tetrahydrofolate biosynthesis, GTP => THF (module M00126, partly present)
Step 1: GTP => Formamidopyrimidine nucleoside triphosphate. GTP + H2O <=> Formamidopyrimidine nucleoside triphosphate (R00428, EC 3.5.4.16). Catalysed by GTP cyclohydrolase IA: IX49_11085, IX49_11490, IX49_15150, IX49_16010.
Step 2: Formamidopyrimidine nucleoside triphosphate => 2,5-Diaminopyrimidine nucleoside triphosphate. Formamidopyrimidine nucleoside triphosphate + H2O <=> 2,5-Diaminopyrimidine nucleoside triphosphate + Formate (R05046, EC 3.5.4.16). Catalysed by GTP cyclohydrolase IA: IX49_11085, IX49_11490, IX49_15150, IX49_16010.
Step 3: 2,5-Diaminopyrimidine nucleoside triphosphate <=> 2,5-Diamino-6-(5'-triphosphoryl-3',4'-trihydroxy-2'-oxopentyl)-amino-4-oxopyrimidine (R05048, EC 3.5.4.16). Catalysed by GTP cyclohydrolase IA: IX49_11085, IX49_11490, IX49_15150, IX49_16010.
Step 4: 2,5-Diamino-6-(5'-triphosphoryl-3',4'-trihydroxy-2'-oxopentyl)-amino-4-oxopyrimidine => 7,8-Dihydroneopterin 3'-triphosphate. 7,8-Dihydroneopterin 3'-triphosphate + H2O <=> 2,5-Diamino-6-(5'-triphosphoryl-3',4'-trihydroxy-2'-oxopentyl)-amino-4-oxopyrimidine (R04639, EC 3.5.4.16). Catalysed by GTP cyclohydrolase IA: IX49_11085, IX49_11490, IX49_15150, IX49_16010.
Step 5: 7,8-Dihydroneopterin 3'-triphosphate => Dihydroneopterin phosphate. Reaction R04638. No gene is listed for this step.
Step 6: Dihydroneopterin phosphate => 7,8-Dihydroneopterin. Reaction R04621. No gene is listed for this step.
* Alternative to steps 5-6: 7,8-Dihydroneopterin 3'-triphosphate => 7,8-Dihydroneopterin. 7,8-Dihydroneopterin 3'-triphosphate + 3 H2O <=> 7,8-Dihydroneopterin + 3 Orthophosphate (R04620, EC 3.1.3.1). Catalysed by alkaline phosphatase: IX49_12245; alkaline phosphatase D: IX49_00995.
Step 7: 7,8-Dihydroneopterin => 6-(Hydroxymethyl)-7,8-dihydropterin. 7,8-Dihydroneopterin <=> Glycolaldehyde + 6-(Hydroxymethyl)-7,8-dihydropterin (R03504, EC 4.1.2.25). Catalysed by 7,8-dihydroneopterin aldolase/epimerase/oxygenase: IX49_06475.
Step 8: 6-(Hydroxymethyl)-7,8-dihydropterin => 6-Hydroxymethyl-7,8-dihydropterin diphosphate. Reaction R03503. No gene is listed for this step.
Step 9: From the product of step 7: 6-(Hydroxymethyl)-7,8-dihydropterin => Dihydropteroate. 6-(Hydroxymethyl)-7,8-dihydropterin + 4-Aminobenzoate <=> Dihydropteroate + H2O (R03066, EC 2.5.1.15). Catalysed by dihydropteroate synthase: IX49_11590.
Step 10: From the product of step 8: 6-Hydroxymethyl-7,8-dihydropterin diphosphate => Dihydropteroate. 6-Hydroxymethyl-7,8-dihydropterin diphosphate + 4-Aminobenzoate <=> Diphosphate + Dihydropteroate (R03067, EC 2.5.1.15). Catalysed by dihydropteroate synthase: IX49_11590.
Step 11: Dihydropteroate => Dihydrofolate. ATP + Dihydropteroate + L-Glutamate <=> ADP + Orthophosphate + Dihydrofolate (R02237, EC 6.3.2.12, 6.3.2.17). Catalysed by dihydrofolate synthase / folylpolyglutamate synthase: IX49_10135.
Step 12: Dihydrofolate <=> Tetrahydrofolate. Tetrahydrofolate + NAD+ <=> Dihydrofolate + NADH + H+ (R00936, EC 1.5.1.3). Catalysed by dihydrofolate reductase: IX49_09660. Alternatively: Tetrahydrofolate + NADP+ <=> Dihydrofolate + NADPH + H+ (R00939, EC 1.5.1.3). Catalysed by dihydrofolate reductase: IX49_09660.

Menaquinone biosynthesis, chorismate (+ polyprenyl-PP) => menaquinol (module M00116, partly present)
Step 1: Chorismate <=> Isochorismate. Reaction R01717. No gene is listed for this step.
Step 2: Isochorismate => 2-Succinyl-5-enolpyruvyl-6-hydroxy-3-cyclohexene-1-carboxylate. Isochorismate + 2-Oxoglutarate <=> 2-Succinyl-5-enolpyruvyl-6-hydroxy-3-cyclohexene-1-carboxylate + CO2 (R08165, EC 2.2.1.9). Catalysed by 2-succinyl-5-enolpyruvyl-6-hydroxy-3-cyclohexene-1-carboxylate synthase: IX49_13530.
Step 3: 2-Succinyl-5-enolpyruvyl-6-hydroxy-3-cyclohexene-1-carboxylate => (1R,6R)-6-Hydroxy-2-succinylcyclohexa-2,4-diene-1-carboxylate. Reaction R08166. No gene is listed for this step.
Step 4: (1R,6R)-6-Hydroxy-2-succinylcyclohexa-2,4-diene-1-carboxylate => 2-Succinylbenzoate. 2-Succinylbenzoate + H2O <=> (1R,6R)-6-Hydroxy-2-succinylcyclohexa-2,4-diene-1-carboxylate (R04031, EC 4.2.1.113). Catalysed by o-succinylbenzoate synthase: IX49_13570.
Step 5: 2-Succinylbenzoate => 2-Succinylbenzoyl-CoA. ATP + 2-Succinylbenzoate + CoA <=> AMP + Diphosphate + 2-Succinylbenzoyl-CoA (R04030, EC 6.2.1.26). Catalysed by o-succinylbenzoate---CoA ligase: IX49_13580.
Step 6: 2-Succinylbenzoyl-CoA => 1,4-Dihydroxy-2-naphthoyl-CoA. 2-Succinylbenzoyl-CoA <=> 1,4-Dihydroxy-2-naphthoyl-CoA + H2O (R07263, EC 4.1.3.36). Catalysed by naphthoate synthase: IX49_14790.
Step 7: 1,4-Dihydroxy-2-naphthoyl-CoA => 1,4-Dihydroxy-2-naphthoate. 1,4-Dihydroxy-2-naphthoyl-CoA + H2O <=> 1,4-Dihydroxy-2-naphthoate + CoA (R07262, EC 3.1.2.28). Catalysed by 1,4-dihydroxy-2-naphthoyl-CoA hydrolase: IX49_13520.
Step 8: 1,4-Dihydroxy-2-naphthoate + all-trans-Polyprenyl diphosphate => Demethylmenaquinol. all-trans-Polyprenyl diphosphate + 1,4-Dihydroxy-2-naphthoate <=> Demethylmenaquinol + Diphosphate + CO2 (R10757, EC 2.5.1.74). Catalysed by 1,4-dihydroxy-2-naphthoate polyprenyltransferase: IX49_13550.
Step 9: Demethylmenaquinol => Menaquinol. Demethylmenaquinol + S-Adenosyl-L-methionine <=> Menaquinol + S-Adenosyl-L-homocysteine (R09736, EC 2.1.1.163). Catalysed by demethylmenaquinone methyltransferase / 2-methoxy-6-polyprenyl-1,4-benzoquinol methylase: IX49_02975.

Siroheme biosynthesis, glutamyl-tRNA => siroheme (module M00846, partly present)
Step 1: L-Glutamyl-tRNA(Glu) => (S)-4-Amino-5-oxopentanoate. Reaction R04109 (IX49_07545), as in step 2 of module M00121.
Step 2: (S)-4-Amino-5-oxopentanoate => 5-Aminolevulinate. Reaction R02272 (IX49_03205), as in step 3 of module M00121.
Step 3: 5-Aminolevulinate => Porphobilinogen. Reaction R00036 (IX49_07610), as in step 4 of module M00121.
Step 4: Porphobilinogen => Hydroxymethylbilane. Reaction R00084 (IX49_07550), as in step 5 of module M00121.
Step 5: Hydroxymethylbilane => Uroporphyrinogen III. Reaction R03165 (IX49_04760), as in step 6 of module M00121.
Step 6: Uroporphyrinogen III => Precorrin 2. 2 S-Adenosyl-L-methionine + Uroporphyrinogen III <=> 2 S-Adenosyl-L-homocysteine + Precorrin 2 (R03194, EC 2.1.1.107). Catalysed by uroporphyrin-III C-methyltransferase: IX49_03495, IX49_09785.
Step 7: Precorrin 2 => Sirohydrochlorin. Precorrin 2 + NAD+ <=> Sirohydrochlorin + NADH + H+ (R03947, EC 1.3.1.76). Catalysed by precorrin-2 dehydrogenase: IX49_09790.
Step 8: Sirohydrochlorin => Siroheme. Reaction R02864. No gene is listed for this step.

NAD biosynthesis, tryptophan => quinolinate => NAD (module M00912, partly present)
Step 1: L-Tryptophan => L-Formylkynurenine. L-Tryptophan + Oxygen <=> L-Formylkynurenine (R00678, EC 1.13.11.11). Catalysed by tryptophan 2,3-dioxygenase: IX49_05260.
Step 2: L-Formylkynurenine => L-Kynurenine. Reaction R01959. No gene is listed for this step.
Step 3: L-Kynurenine => 3-Hydroxy-L-kynurenine. L-Kynurenine + Oxygen + NADPH + H+ <=> 3-Hydroxy-L-kynurenine + NADP+ + H2O (R01960, EC 1.14.13.9). Catalysed by kynurenine 3-monooxygenase: IX49_02715.
Step 4: 3-Hydroxy-L-kynurenine => 3-Hydroxyanthranilate. 3-Hydroxy-L-kynurenine + H2O <=> 3-Hydroxyanthranilate + L-Alanine (R02668, EC 3.7.1.3). Catalysed by kynureninase: IX49_02730.
Step 5: 3-Hydroxyanthranilate => 2-Amino-3-carboxymuconate semialdehyde. 3-Hydroxyanthranilate + Oxygen <=> 2-Amino-3-carboxymuconate semialdehyde (R02665, EC 1.13.11.6). Catalysed by 3-hydroxyanthranilate 3,4-dioxygenase: IX49_05515.
Step 6: 2-Amino-3-carboxymuconate semialdehyde => Quinolinate. Quinolinate + H2O <=> 2-Amino-3-carboxymuconate semialdehyde (R04293). Non-enzymatic.
Step 7: Quinolinate => Nicotinate D-ribonucleotide. Nicotinate D-ribonucleotide + Diphosphate + CO2 <=> Quinolinate + 5-Phospho-alpha-D-ribose 1-diphosphate (R03348, EC 2.4.2.19). Catalysed by nicotinate-nucleotide pyrophosphorylase (carboxylating): IX49_01280.
Step 8: Nicotinate D-ribonucleotide => Deamino-NAD+. ATP + Nicotinate D-ribonucleotide <=> Diphosphate + Deamino-NAD+ (R03005, EC 2.7.7.18). Catalysed by nicotinate-nucleotide adenylyltransferase: IX49_08125.
Step 9: Deamino-NAD+ => NAD+. ATP + Deamino-NAD+ + Ammonia <=> AMP + Diphosphate + NAD+ (R00189, EC 6.3.1.5). Catalysed by NAD+ synthase: IX49_09945.

Thiamine biosynthesis, prokaryotes, AIR (+ DXP/tyrosine) => TMP/TPP (module M00127, partly present)
Step 1: Sulfur-carrier protein => Adenylyl-[sulfur-carrier protein]. Reaction R07459. No gene is listed for this step.
Step 2: Adenylyl-[sulfur-carrier protein] => Thiocarboxy-[sulfur-carrier protein]. Reaction R07461. No gene is listed for this step.
Step 3: New starting compound: L-Tyrosine => Iminoglycine. L-Tyrosine + S-Adenosyl-L-methionine + Reduced acceptor <=> Iminoglycine + 4-Cresol + 5'-Deoxyadenosine + L-Methionine + Acceptor (R10246, EC 4.1.99.19). Catalysed by 2-iminoacetate synthase: thiH (IX49_09230).
Step 4: 1-Deoxy-D-xylulose 5-phosphate + Iminoglycine + Thiocarboxy-[sulfur-carrier protein] => 2-[(2R,5Z)-2-Carboxy-4-methylthiazol-5(2H)-ylidene]ethyl phosphate. 1-Deoxy-D-xylulose 5-phosphate + Iminoglycine + Thiocarboxy-[sulfur-carrier protein] <=> 2-[(2R,5Z)-2-Carboxy-4-methylthiazol-5(2H)-ylidene]ethyl phosphate + Sulfur-carrier protein + 2 H2O (R10247, EC 2.8.1.10). Catalysed by thiazole synthase: IX49_09235.
Step 5: 2-[(2R,5Z)-2-Carboxy-4-methylthiazol-5(2H)-ylidene]ethyl phosphate => 2-(2-Carboxy-4-methylthiazol-5-yl)ethyl phosphate. Reaction R09977. No gene is listed for this step.
Step 6: New starting compound: Aminoimidazole ribotide => 4-Amino-2-methyl-5-(phosphooxymethyl)pyrimidine. Aminoimidazole ribotide + S-Adenosyl-L-methionine <=> 4-Amino-2-methyl-5-(phosphooxymethyl)pyrimidine + 5'-Deoxyadenosine + L-Methionine + Formate + CO (R03472, EC 4.1.99.17). Catalysed by phosphomethylpyrimidine synthase: IX49_09250.
Step 7: 4-Amino-2-methyl-5-(phosphooxymethyl)pyrimidine => 4-Amino-5-hydroxymethyl-2-methylpyrimidine diphosphate. ATP + 4-Amino-2-methyl-5-(phosphooxymethyl)pyrimidine <=> ADP + 4-Amino-5-hydroxymethyl-2-methylpyrimidine diphosphate (R04509, EC 2.7.4.7). Catalysed by hydroxymethylpyrimidine/phosphomethylpyrimidine kinase: IX49_15240.
Step 8: 4-Amino-5-hydroxymethyl-2-methylpyrimidine diphosphate + 2-(2-Carboxy-4-methylthiazol-5-yl)ethyl phosphate => Thiamin monophosphate. 4-Amino-5-hydroxymethyl-2-methylpyrimidine diphosphate + 2-(2-Carboxy-4-methylthiazol-5-yl)ethyl phosphate <=> Thiamin monophosphate + Diphosphate + CO2 (R10712, EC 2.5.1.3). Catalysed by thiamine-phosphate pyrophosphorylase: IX49_09240, IX49_09245.
Step 9: Thiamin monophosphate => Thiamin diphosphate. ATP + Thiamin monophosphate <=> ADP + Thiamin diphosphate (R00617, EC 2.7.4.16). Catalysed by thiamine-monophosphate kinase: IX49_07390.

De novo pyrimidine biosynthesis, glutamine (+ PRPP) => UMP (module M00051, partly present)
Step 1: L-Glutamine => Carbamoyl phosphate. 2 ATP + L-Glutamine + HCO3- + H2O <=> 2 ADP + Orthophosphate + L-Glutamate + Carbamoyl phosphate (R00575, EC 6.3.5.5). Catalysed by carbamoyl-phosphate synthase large subunit: IX49_00490, IX49_13205; carbamoyl-phosphate synthase small subunit: IX49_10805.
Step 2: Carbamoyl phosphate => N-Carbamoyl-L-aspartate. Carbamoyl phosphate + L-Aspartate <=> Orthophosphate + N-Carbamoyl-L-aspartate (R01397, EC 2.1.3.2). Catalysed by aspartate carbamoyltransferase catalytic subunit: IX49_00550.
Step 3: N-Carbamoyl-L-aspartate => (S)-Dihydroorotate. (S)-Dihydroorotate + H2O <=> N-Carbamoyl-L-aspartate (R01993, EC 3.5.2.3). Catalysed by dihydroorotase: IX49_04775, IX49_13800.
Step 4: (S)-Dihydroorotate => Orotate. (S)-Dihydroorotate + Quinone <=> Orotate + Hydroquinone (R01868, EC 1.3.5.2). Catalysed by dihydroorotate dehydrogenase: IX49_00280.
Step 5: Orotate + 5-Phospho-alpha-D-ribose 1-diphosphate => Orotidine 5'-phosphate. Orotidine 5'-phosphate + Diphosphate <=> Orotate + 5-Phospho-alpha-D-ribose 1-diphosphate (R01870, EC 2.4.2.10). Catalysed by orotate phosphoribosyltransferase: IX49_02585.
Step 6: Orotidine 5'-phosphate => UMP. Orotidine 5'-phosphate <=> UMP + CO2 (R00965, EC 4.1.1.23). Catalysed by orotidine-5'-phosphate decarboxylase: IX49_01625.

Pimeloyl-ACP biosynthesis, BioC-BioH pathway, malonyl-ACP => pimeloyl-ACP (module M00572, partly present)
Step 1: Malonyl-[acyl-carrier protein] => Malonyl-[acp] methyl ester. Reaction R09543. No gene is listed for this step.
Step 2: Malonyl-[acp] methyl ester => 3-Ketoglutaryl-[acp] methyl ester. Malonyl-[acp] methyl ester + Malonyl-[acyl-carrier protein] <=> 3-Ketoglutaryl-[acp] methyl ester + CO2 + Acyl-carrier protein (R10115, EC 2.3.1.179). Catalysed by 3-oxoacyl-[acyl-carrier-protein] synthase II: IX49_06155.
Step 3: 3-Ketoglutaryl-[acp] methyl ester => 3-Hydroxyglutaryl-[acp] methyl ester. 3-Ketoglutaryl-[acp] methyl ester + NADPH + H+ <=> 3-Hydroxyglutaryl-[acp] methyl ester + NADP+ (R10116, EC 1.1.1.100). Catalysed by 3-oxoacyl-[acyl-carrier protein] reductase: IX49_04600, IX49_14930.
Step 4: 3-Hydroxyglutaryl-[acp] methyl ester => Enoylglutaryl-[acp] methyl ester. Reaction R10117. No gene is listed for this step.
Step 5: Enoylglutaryl-[acp] methyl ester => Glutaryl-[acp] methyl ester. Enoylglutaryl-[acp] methyl ester + NADPH + H+ <=> Glutaryl-[acp] methyl ester + NADP+ (R10118, EC 1.3.1.10). Catalysed by enoyl-[acyl-carrier protein] reductase I: IX49_16630.
Step 6: Glutaryl-[acp] methyl ester => 3-Ketopimeloyl-[acp] methyl ester. Glutaryl-[acp] methyl ester + Malonyl-[acyl-carrier protein] <=> 3-Ketopimeloyl-[acp] methyl ester + CO2 + Acyl-carrier protein (R10119, EC 2.3.1.179). Catalysed by 3-oxoacyl-[acyl-carrier-protein] synthase II: IX49_06155.
Step 7: 3-Ketopimeloyl-[acp] methyl ester => 3-Hydroxypimeloyl-[acp] methyl ester. 3-Ketopimeloyl-[acp] methyl ester + NADPH + H+ <=> 3-Hydroxypimeloyl-[acp] methyl ester + NADP+ (R10120, EC 1.1.1.100). Catalysed by 3-oxoacyl-[acyl-carrier protein] reductase: IX49_04600, IX49_14930.
Step 8: 3-Hydroxypimeloyl-[acp] methyl ester => Enoylpimeloyl-[acp] methyl ester. Reaction R10121. No gene is listed for this step.
Step 9: Enoylpimeloyl-[acp] methyl ester => Pimeloyl-[acyl-carrier protein] methyl ester. Enoylpimeloyl-[acp] methyl ester + NADPH + H+ <=> Pimeloyl-[acyl-carrier protein] methyl ester + NADP+ (R10122, EC 1.3.1.10). Catalysed by enoyl-[acyl-carrier protein] reductase I: IX49_16630.
Step 10: Pimeloyl-[acyl-carrier protein] methyl ester => Pimeloyl-[acyl-carrier protein]. Reaction R09725. No gene is listed for this step.

Pantothenate biosynthesis, valine/L-aspartate => pantothenate (module M00119, partly present)
Step 1: L-Valine <=> 3-Methyl-2-oxobutanoic acid. L-Valine + 2-Oxoglutarate <=> 3-Methyl-2-oxobutanoic acid + L-Glutamate (R01214, EC 2.6.1.42). Catalysed by branched-chain amino acid aminotransferase: IX49_01385, IX49_16090.
Step 2: 3-Methyl-2-oxobutanoic acid => 2-Dehydropantoate. 5,10-Methylenetetrahydrofolate + 3-Methyl-2-oxobutanoic acid + H2O <=> Tetrahydrofolate + 2-Dehydropantoate (R01226, EC 2.1.2.11). Catalysed by 3-methyl-2-oxobutanoate hydroxymethyltransferase: IX49_13475.
Step 3: 2-Dehydropantoate => (R)-Pantoate. Reaction R02472. No gene is listed for this step.
Step 4: New starting compound: L-Aspartate => beta-Alanine. L-Aspartate <=> beta-Alanine + CO2 (R00489, EC 4.1.1.11). Catalysed by aspartate 1-decarboxylase: IX49_05110.
Step 5: (R)-Pantoate + beta-Alanine => Pantothenate. ATP + (R)-Pantoate + beta-Alanine <=> AMP + Diphosphate + Pantothenate (R02473, EC 6.3.2.1). Catalysed by pantoate--beta-alanine ligase: IX49_05105.

Molybdenum cofactor biosynthesis, GTP => molybdenum cofactor (module M00880, partly present)
Step 1: GTP => (8S)-3',8-Cyclo-7,8-dihydroguanosine 5'-triphosphate. GTP + S-Adenosyl-L-methionine + Reduced acceptor <=> (8S)-3',8-Cyclo-7,8-dihydroguanosine 5'-triphosphate + 5'-Deoxyadenosine + L-Methionine + Acceptor (R09394, EC 4.1.99.22). Catalysed by GTP 3',8-cyclase: IX49_14110.
Step 2: (8S)-3',8-Cyclo-7,8-dihydroguanosine 5'-triphosphate => Precursor Z. (8S)-3',8-Cyclo-7,8-dihydroguanosine 5'-triphosphate + H2O <=> Precursor Z + Diphosphate (R11372, EC 4.6.1.17). Catalysed by cyclic pyranopterin monophosphate synthase: IX49_07700.
Step 3: Precursor Z => Molybdopterin. Precursor Z + 2 Thiocarboxy-[sulfur-carrier protein] <=> Molybdopterin + 2 Sulfur-carrier protein (R09395, EC 2.8.1.12). Catalysed by molybdopterin synthase catalytic subunit: IX49_07705.
Step 4: Molybdopterin => Adenylated molybdopterin. Reaction R09726. No gene is listed for this step.
Step 5: Adenylated molybdopterin => Molybdoenzyme molybdenum cofactor. Adenylated molybdopterin + Molybdate <=> Molybdoenzyme molybdenum cofactor + AMP + H2O (R09735, EC 2.10.1.1). Catalysed by molybdopterin molybdotransferase: IX49_14125.

C1-unit interconversion, prokaryotes (module M00140, partly present)
Step 1: Tetrahydrofolate => 5,10-Methylenetetrahydrofolate. 5,10-Methylenetetrahydrofolate + Glycine + H2O <=> Tetrahydrofolate + L-Serine (R00945, EC 2.1.2.1). Catalysed by glycine hydroxymethyltransferase: glyA (IX49_13380).
Step 2: 5,10-Methylenetetrahydrofolate <=> 5,10-Methenyltetrahydrofolate. 5,10-Methylenetetrahydrofolate + NADP+ <=> 5,10-Methenyltetrahydrofolate + NADPH (R01220, EC 1.5.1.5). Catalysed by methylenetetrahydrofolate dehydrogenase (NADP+) / methenyltetrahydrofolate cyclohydrolase: IX49_10865.
Step 3: 5,10-Methenyltetrahydrofolate <=> 10-Formyltetrahydrofolate. 5,10-Methenyltetrahydrofolate + H2O <=> 10-Formyltetrahydrofolate + H+ (R01655, EC 3.5.4.9). Catalysed by methylenetetrahydrofolate dehydrogenase (NADP+) / methenyltetrahydrofolate cyclohydrolase: IX49_10865.
Step 4: 10-Formyltetrahydrofolate => Tetrahydrofolate. Reaction R00943. No gene is listed for this step.

Further reactions
* 2-Methoxy-6-all-trans-polyprenyl-1,4-benzoquinol => 5-Methoxy-2-methyl-3-(all-trans-polyprenyl)benzene-1,4-diol. S-Adenosyl-L-methionine + 2-Methoxy-6-all-trans-polyprenyl-1,4-benzoquinol <=> S-Adenosyl-L-homocysteine + 5-Methoxy-2-methyl-3-(all-trans-polyprenyl)benzene-1,4-diol (R09737, EC 2.1.1.201). Catalysed by demethylmenaquinone methyltransferase / 2-methoxy-6-polyprenyl-1,4-benzoquinol methylase: IX49_02975.
* Cob(II)yrinate a,c diamide => Adenosyl cobyrinate a,c diamide. 2 ATP + 2 Cob(II)yrinate a,c diamide + [Reduced NADPH---hemoprotein reductase] <=> 2 Triphosphate + 2 Adenosyl cobyrinate a,c diamide + [Oxidized NADPH---hemoprotein reductase] (R12184, EC 2.5.1.17). Catalysed by cob(I)alamin adenosyltransferase: IX49_16905.
* Coproporphyrin III => Fe-coproporphyrin III. Fe-coproporphyrin III + 2 H+ <=> Coproporphyrin III + Fe2+ (R11329, EC 4.99.1.9). Catalysed by protoporphyrin/coproporphyrin ferrochelatase: IX49_07525.
* Glycine => Iminoglycine. Glycine + Oxygen <=> Iminoglycine + Hydrogen peroxide (R07463, EC 1.4.3.19). Catalysed by glycine oxidase: IX49_03575.
* D-Fructose 6-phosphate => D-Mannose 6-phosphate. D-Mannose 6-phosphate <=> D-Fructose 6-phosphate (R00772, EC 5.3.1.8). Catalysed by mannose-6-phosphate isomerase: IX49_02265.
* UDP-glucose => UDP-glucuronate. UDP-glucose + H2O + 2 NAD+ <=> UDP-glucuronate + 2 NADH + 2 H+ (R00286, EC 1.1.1.22). Catalysed by UDPglucose 6-dehydrogenase: IX49_06670.
* D-Glucuronate => L-Gulonate. L-Gulonate + NADP+ <=> D-Glucuronate + NADPH + H+ (R01481, EC 1.1.1.2). Catalysed by alcohol dehydrogenase (NADP+): IX49_03380.
* 2-Oxo-3-hydroxy-4-phosphobutanoate <=> O-Phospho-4-hydroxy-L-threonine. O-Phospho-4-hydroxy-L-threonine + 2-Oxoglutarate <=> 2-Oxo-3-hydroxy-4-phosphobutanoate + L-Glutamate (R05085, EC 2.6.1.52). Catalysed by phosphoserine aminotransferase: IX49_15070.
* 3-Amino-2-oxopropyl phosphate => Pyridoxine phosphate. 3-Amino-2-oxopropyl phosphate + 1-Deoxy-D-xylulose 5-phosphate <=> Pyridoxine phosphate + Orthophosphate + 2 H2O (R05838, EC 2.6.99.2). Catalysed by pyridoxine 5-phosphate synthase: IX49_09615.
* Pyridoxine phosphate => Pyridoxal phosphate. Pyridoxine phosphate + Oxygen <=> Hydrogen peroxide + Pyridoxal phosphate (R00278, EC 1.4.3.5). Catalysed by pyridoxamine 5'-phosphate oxidase: IX49_00530.
* Thiamin monophosphate => Thiamine. Thiamin monophosphate + H2O <=> Thiamine + Orthophosphate (R02135, EC 3.1.3.1). Catalysed by alkaline phosphatase: IX49_12245.
* 3-Aminopropanal => beta-Alanine. 3-Aminopropanal + NAD+ + H2O <=> beta-Alanine + NADH + H+ (R00904, EC 1.2.1.3). Catalysed by aldehyde dehydrogenase (NAD+): IX49_07795.
* 8-Amino-7-(carboxyamino)nonanoate => Dethiobiotin. 8-Amino-7-(carboxyamino)nonanoate + ATP <=> Dethiobiotin + ADP + Orthophosphate (R12934, EC 6.3.3.3). Catalysed by dethiobiotin synthetase: IX49_05010.
* Chorismate => 4-Amino-4-deoxychorismate. Chorismate + L-Glutamine <=> 4-Amino-4-deoxychorismate + L-Glutamate (R01716, EC 2.6.1.85). Catalysed by para-aminobenzoate synthetase component I: IX49_15220.
* Phylloquinol => Vitamin K1 epoxide. Gla protein + Vitamin K1 epoxide + H2O <=> Gla protein precursor + Phylloquinol + CO2 + Oxygen (R05144, EC 4.1.1.90). Catalysed by vitamin K-dependent gamma-carboxylase: IX49_08705.
* Phylloquinone => Phylloquinol. Phylloquinone + NADH + H+ <=> Phylloquinol + NAD+ (R03816, EC 1.6.5.2). Catalysed by NAD(P)H dehydrogenase (quinone): IX49_07140.
* Heme => Heme O. Heme + H2O + trans,trans-Farnesyl diphosphate <=> Heme O + Diphosphate (R07411, EC 2.5.1.141). Catalysed by heme o synthase: IX49_09305.
* Heme O => Heme A. Heme O + H2O + 2 Acceptor <=> Heme A + 2 Reduced acceptor (R07412, EC 1.17.99.9). Catalysed by heme a synthase: IX49_00115.
* GTP => 7,8-Dihydroneopterin 3'-triphosphate. GTP + H2O <=> 7,8-Dihydroneopterin 3'-triphosphate + Formate (R00424, EC 3.5.4.16). Catalysed by GTP cyclohydrolase IA: IX49_11085, IX49_11490, IX49_15150, IX49_16010.
* 7,8-Dihydroneopterin 3'-triphosphate => 6-Pyruvoyltetrahydropterin. 7,8-Dihydroneopterin 3'-triphosphate <=> 6-Pyruvoyltetrahydropterin + Triphosphate (R04286, EC 4.2.3.12). Catalysed by 6-pyruvoyltetrahydropterin/6-carboxytetrahydropterin synthase: IX49_02270, IX49_05890.
* 4-Methyl-5-(2-phosphooxyethyl)thiazole + 4-Amino-5-hydroxymethyl-2-methylpyrimidine diphosphate => Thiamin monophosphate. 4-Amino-5-hydroxymethyl-2-methylpyrimidine diphosphate + 4-Methyl-5-(2-phosphooxyethyl)thiazole <=> Diphosphate + Thiamin monophosphate (R03223, EC 2.5.1.3). Catalysed by thiamine-phosphate pyrophosphorylase: IX49_09240, IX49_09245.
* Menaquinol => 2,3-Epoxymenaquinone. 2,3-Epoxymenaquinone + Gla protein + H2O <=> Menaquinol + Gla protein precursor + CO2 + Oxygen (R09991, EC 4.1.1.90). Catalysed by vitamin K-dependent gamma-carboxylase: IX49_08705.
* Menaquinone => Menaquinol. Menaquinone + H+ + NADH <=> Menaquinol + NAD+ (R02964, EC 1.6.5.2). Catalysed by NAD(P)H dehydrogenase (quinone): IX49_07140.
* NAD+ => NADP+. ATP + NAD+ <=> ADP + NADP+ (R00104, EC 2.7.1.23). Catalysed by NAD+ kinase: ppnK (IX49_09625).
* Dihydrofolate <=> Folate. Dihydrofolate + NAD+ <=> Folate + NADH + H+ (R02235, EC 1.5.1.3). Catalysed by dihydrofolate reductase: IX49_09660.
* Folate => Tetrahydrofolate. Tetrahydrofolate + 2 NAD+ <=> Folate + 2 NADH + 2 H+ (R00937, EC 1.5.1.3). Catalysed by dihydrofolate reductase: IX49_09660.
* Tetrahydrofolate <=> THF-L-glutamate. ATP + Tetrahydrofolate + L-Glutamate <=> ADP + Orthophosphate + THF-L-glutamate (R00942, EC 6.3.2.17). Catalysed by dihydrofolate synthase / folylpolyglutamate synthase: IX49_10135.
* Folate => Tetrahydrofolate. Tetrahydrofolate + 2 NADP+ <=> Folate + 2 NADPH + 2 H+ (R00940, EC 1.5.1.3). Catalysed by dihydrofolate reductase: IX49_09660.
* Dihydrofolate <=> Folate. Dihydrofolate + NADP+ <=> Folate + NADPH + H+ (R02236, EC 1.5.1.3). Catalysed by dihydrofolate reductase: IX49_09660.
* 4-Amino-5-hydroxymethyl-2-methylpyrimidine => 4-Amino-2-methyl-5-(phosphooxymethyl)pyrimidine. ATP + 4-Amino-5-hydroxymethyl-2-methylpyrimidine <=> ADP + 4-Amino-2-methyl-5-(phosphooxymethyl)pyrimidine (R03471, EC 2.7.1.49). Catalysed by hydroxymethylpyrimidine/phosphomethylpyrimidine kinase: IX49_15240.
* Enzyme N6-(dihydrolipoyl)lysine <=> Enzyme N6-(lipoyl)lysine. Enzyme N6-(dihydrolipoyl)lysine + NAD+ <=> Enzyme N6-(lipoyl)lysine + NADH + H+ (R07618, EC 1.8.1.4). Catalysed by dihydrolipoyl dehydrogenase: IX49_00635, IX49_15245.
* L-Methionine => S-Adenosyl-L-methionine. Orthophosphate + Diphosphate + S-Adenosyl-L-methionine <=> ATP + L-Methionine + H2O (R00177, EC 2.5.1.6). Catalysed by S-adenosylmethionine synthetase: IX49_09725.
* Cob(I)alamin => Cobamide coenzyme. ATP + Cob(I)alamin <=> Triphosphate + Cobamide coenzyme (R01492, EC 2.5.1.17). Catalysed by cob(I)alamin adenosyltransferase: IX49_16905.
* 3-(4-Hydroxyphenyl)pyruvate => Homogentisate. 3-(4-Hydroxyphenyl)pyruvate + Oxygen <=> Homogentisate + CO2 (R02521, EC 1.13.11.27). Catalysed by 4-hydroxyphenylpyruvate dioxygenase: IX49_05250.
* L-Cysteine => [Enzyme]-S-sulfanylcysteine. [Enzyme]-cysteine + L-Cysteine <=> [Enzyme]-S-sulfanylcysteine + L-Alanine (R07460, EC 2.8.1.7). Catalysed by cysteine desulfurase: IX49_16825.
* 7,8-Dihydrobiopterin => Tetrahydrobiopterin. Tetrahydrobiopterin + NADP+ <=> 7,8-Dihydrobiopterin + NADPH + H+ (R11765, EC 1.5.1.3). Catalysed by dihydrofolate reductase: IX49_09660.
* THF-polyglutamate <=> THF-polyglutamate. ATP + THF-polyglutamate(n) + L-Glutamate <=> ADP + Orthophosphate + THF-polyglutamate(n+1) (R04241, EC 6.3.2.17). Catalysed by dihydrofolate synthase / folylpolyglutamate synthase: IX49_10135.

Modules complete in this genome
* Adenine ribonucleotide biosynthesis, IMP => ADP,ATP (M00049)
* Pyrimidine ribonucleotide biosynthesis, UMP => UDP/UTP,CDP/CTP (M00052)
* Coenzyme A biosynthesis, pantothenate => CoA (M00120)
* Heme biosynthesis, plants and bacteria, glutamate => heme (M00121)
* Biotin biosynthesis, pimeloyl-ACP/CoA => biotin (M00123)
* Lipoic acid biosynthesis, plants and bacteria, octanoyl-ACP => dihydrolipoyl-E2/H (M00881)
